Pantothenate and CoA biosynthesis in Gardnerella vaginalis
Subsystem of 2702.107 (emmamglass/bacterialvaginosis_interactions), a genome-scale metabolic model of Gardnerella vaginalis. It holds 8 reactions and 6 genes.
The model file names no subsystems; reactions are grouped by the subsystem or pathway that their identifiers have in BiGG, VMH, KEGG or MetaCyc, so a group may be only a fragment of its pathway.
The model names genes by KEGG entries, such as gvh:HMPREF9231_0081. These are probably homologs, not this organism's own genes.

1. (R)-Pantoate:NADP+ 2-oxidoreductase (rxn37906_c), EC 1.1.1.169
   Pantoate + NADP <=> 2-Dehydropantoate + NADPH + H+  (cytosol)
   Genes: gvh:HMPREF9231_0081

2. ATP:pantothenate 4'-phosphotransferase (rxn02128_c), EC 2.7.1.33, 2.7.1.34
   Pantetheine + ATP <=> Phosphopantetheine + ADP + H+  (cytosol)
   Genes: gvh:HMPREF9231_0649

3. Pantetheine-Phosphate Adenylyltransferase (rxn32643_c), EC 2.7.7.3
   ATP + Phosphopantetheine => PPi + Dephospho-CoA  (cytosol)
   Genes: gvh:HMPREF9231_0402

4. Dephospho-Coa Kinase (rxn33067_c), EC 2.7.1.24
   Dephospho-CoA + ATP => CoA + ADP + H+  (cytosol)
   Genes: gvh:HMPREF9231_0594 or gva:HMPREF0424_0605

5. ATP:pantothenate 4'-phosphotransferase (rxn03047_c), EC 2.7.1.33
   N-Pantothenoylcysteine + ATP <=> (R)-4'-Phosphopantothenoyl-L-cysteine + ADP + H+  (cytosol)
   Genes: gvh:HMPREF9231_0649

6. Acetolactate Synthase (rxn33164_c), EC 2.2.1.6
   2 Pyruvate + H+ => ALCTT + CO2  (cytosol)
   Genes: gvh:HMPREF9231_0674

7. (R)-pantetheine amidohydrolase (rxn02130_c), EC 3.5.1.92
   H2O + Pantetheine <=> Cysteamine + PAN  (cytosol)

8. ATP:pantothenate 4'-phosphotransferase (rxn12510_c), EC 2.7.1.33
   PAN + ATP <=> 4-phosphopantothenate + ADP + H+  (cytosol)
   Genes: gvh:HMPREF9231_0649

Genes: gvh:HMPREF9231_0081, gvh:HMPREF9231_0594, gva:HMPREF0424_0605, gvh:HMPREF9231_0649, gvh:HMPREF9231_0674, gvh:HMPREF9231_0402